1261057.4 (emmamglass/bacterialvaginosis_interactions): Phenylalanine, tyrosine and tryptophan biosynthesis
Organism: Gardnerella vaginalis JCP7275
12 reactions and 10 genes.
The model file names no subsystems; reactions are grouped by the subsystem or pathway that their identifiers have in BiGG, VMH, KEGG or MetaCyc, so a group may be only a fragment of its pathway.
Gene identifiers with a prefix, such as bbay:A4V04_08065, appear to be sequence matches in KEGG and can belong to other species.

- Pretyrosine + H+ => L-Phenylalanine + H2O + CO2 in the cytosol. L-Arogenate hydro-lyase (decarboxylating) (EC 4.2.1.51, 4.2.1.91), encoded by bbay:A4V04_08065 or gvh:HMPREF9231_0415 or vbr:A6E01_16510.
- Anthranilate + PRPP => N-5-phosphoribosyl-anthranilate + PPi + H+ in the cytosol. ANPRT (EC 2.4.2.18), encoded by daa:AKL17_1428.
- N-5-phosphoribosyl-anthranilate <=> 1-(2-carboxyphenylamino)-1-deoxyribulose 5-phosphate in the cytosol. N-(5-Phospho-beta-D-ribosyl)anthranilate ketol-isomerase (EC 5.3.1.24), no gene assigned.
- 1-(2-carboxyphenylamino)-1-deoxyribulose 5-phosphate + H+ => Indoleglycerol phosphate + H2O + CO2 in the cytosol. 1-(2-Carboxyphenylamino)-1-Deoxy-D-Ribulose-5-Phosphate Carboxy-Lyase(Cyclizing) (EC 4.1.1.48), no gene assigned.
- DAHP => Phosphate + 5-Dehydroquinate in the cytosol. 3-Dehydroquinate-Synthase-Rxn.D (EC 4.2.3.4), encoded by gvg:HMPREF0421_21086.
- 5-Dehydroquinate <=> 3-Dehydroshikimate + H2O in the cytosol. 3-DEHYDROQUINATE-DEHYDRATASE-RXN (EC 4.2.1.10), encoded by gvh:HMPREF9231_0451.
- NADP + Shikimate <=> NADPH + H+ + 3-Dehydroshikimate in the cytosol. Shikimate 5-Dehydrogenase (EC 1.1.1.25, 1.1.1.282), encoded by gvg:HMPREF0421_20764.
- Shikimate + ATP <=> ADP + H+ + 3-phosphoshikimate in the cytosol. ATP:shikimate 3-phosphotransferase (EC 2.7.1.71), encoded by gvg:HMPREF0421_21086.
- 3-phosphoshikimate + Phosphoenolpyruvate => 5-O--1-Carboxyvinyl-3-phosphoshikimate + Phosphate in the cytosol. 3-Phosphoshikimate 1-Carboxyvinyltransferase (EC 2.5.1.19), encoded by gvg:HMPREF0421_20573.
- 5-O--1-Carboxyvinyl-3-phosphoshikimate => Phosphate + Chorismate in the cytosol. Chorismate Synthase (EC 4.2.3.5), encoded by gvh:HMPREF9231_0449.
- Chorismate => Prephenate in the cytosol. Chorismate Mutase (EC 5.4.99.5), encoded by gvh:HMPREF9231_1339 or gvh:HMPREF9231_0415.
- Prephenate + H+ => Phenylpyruvate + H2O + CO2 in the cytosol. Prephenate Dehydratase (EC 4.2.1.51, 4.2.1.91), encoded by bbay:A4V04_08065 or gvh:HMPREF9231_0415 or vbr:A6E01_16510.